map00410 in an organism or community that the file does not name
Subsystem of A1 (SystemsBioinformatics/pub-data), a genome-scale metabolic model of an organism or community that the file does not name. It holds 6 reactions and 8 genes.

1. 2,3-dehydroadipyl-CoA hydratase (DHACOAH), EC 4.2.1.17
   2,3-dehydroadipyl-CoA + H2O <=> (3S)-3-Hydroxyadipyl-CoA  (cytosol)
   Genes: BP3277

2. 4-aminobutyrate transaminase (ABTA), EC 2.6.1.19
   2-Oxoglutarate + 4-Aminobutanoate => Succinic semialdehyde + L-Glutamate  (cytosol)
   Genes: BP1977

3. Alanyl aminopeptidase (cys-gly) (AMPTASECG), EC 3.4.11.1, 3.4.11.2, 3.4.11.23
   Cys Gly C5H10N2O3S + H2O => Glycine + L-Cysteine  (cytosol)
   Genes: (BP0869) or (BP2421)

4. Aspartate 1-decarboxylase (ASP1DC), EC 4.1.1.11, 4.1.1.15
   H+ + L-Aspartate => Beta-Alanine + CO2  (cytosol)
   Genes: BP1816

5. Pantothenate synthase (PANTS), EC 6.3.2.1
   (R)-Pantoate + ATP C10H12N5O13P3 + Beta-Alanine => AMP C10H12N5O7P + (R)-Pantothenate + H+ + Diphosphate  (cytosol)
   Genes: BP3821

6. Aldehyde dehydrogenase (acetaldehyde, NADP) (ALDD2y), EC 1.2.1.-, 1.2.1.4, 1.2.1.5
   H2O + Acetaldehyde + NADP+ => NADPH + Acetate + 2 H+  (cytosol)
   Genes: (BP2601) or (BP2157)

Genes: BP3821, BP3277, BP1977, BP0869, BP2421, BP1816, BP2601, BP2157